One subsystem of EMBL GEMs Shigella flexneri 2a str 301, a genome-scale metabolic model of Shigella flexneri 2a str 301: 3 reactions.
The model file names no subsystems; reactions are grouped by the subsystem or pathway that their identifiers have in BiGG, VMH, KEGG or MetaCyc, so a group may be only a fragment of its pathway.

1. Betaine-aldehyde dehydrogenase, EC 1.2.1.8
   Betaine aldehyde + H2O + NAD+ -> Glycine betaine + 2 H+ + NADH  (cytosol)

2. Betaine-homocysteine S-methyltransferase, EC 2.1.1.5
   Glycine betaine + L-Homocysteine -> L-Methionine + N,N-Dimethylglycine  (cytosol)

3. DMGDH
   FAD + H2O + N,N-Dimethylglycine <-> FADH2 + Formaldehyde + Sarcosine  (cytosol)

Subsystem: Glycine, serine and threonine metabolism